Metabolic pathways - Pseudomonas asiatica (part 4 of 10)
KEGG pathway pasi01100
Organism: Pseudomonas asiatica (Prokaryotes > Bacteria > other Gammaproteobacteria > Pseudomonas)
Genes are placed on KEGG's reference pathway by orthology. The organism may not use every step.
Only part of this genome's gene assignments is listed here.

[Coenzyme A biosynthesis, pantothenate => CoA (module M00120, complete in this genome)]
2. D-4'-Phosphopantothenate <=> (R)-4'-Phosphopantothenoyl-L-cysteine. CTP + D-4'-Phosphopantothenate + L-Cysteine <=> CMP + Diphosphate + (R)-4'-Phosphopantothenoyl-L-cysteine (R04231, EC 6.3.2.5). Catalysed by phosphopantothenoylcysteine decarboxylase / phosphopantothenate---cysteine ligase: coaBC (LG197_04285).
3. (R)-4'-Phosphopantothenoyl-L-cysteine <=> Pantetheine 4'-phosphate. (R)-4'-Phosphopantothenoyl-L-cysteine <=> Pantetheine 4'-phosphate + CO2 (R03269, EC 4.1.1.36). Catalysed by phosphopantothenoylcysteine decarboxylase / phosphopantothenate---cysteine ligase: coaBC.
4. Pantetheine 4'-phosphate <=> Dephospho-CoA. ATP + Pantetheine 4'-phosphate <=> Diphosphate + Dephospho-CoA (R03035, EC 2.7.7.3). Catalysed by pantetheine-phosphate adenylyltransferase: coaD (LG197_03320).
5. Dephospho-CoA <=> CoA. ATP + Dephospho-CoA <=> ADP + CoA (R00130, EC 2.7.1.24). Catalysed by dephospho-CoA kinase: coaE (LG197_08405).

[Biotin biosynthesis, pimeloyl-ACP/CoA => biotin (module M00123, complete in this genome)]
1. Pimeloyl-[acyl-carrier protein] <=> 8-Amino-7-oxononanoate. Pimeloyl-[acyl-carrier protein] + L-Alanine <=> 8-Amino-7-oxononanoate + Acyl-carrier protein + CO2 (R10124, EC 2.3.1.47). Catalysed by 8-amino-7-oxononanoate synthase: bioF (LG197_06950).
2. New starting compound: Pimeloyl-CoA <=> 8-Amino-7-oxononanoate. Pimeloyl-CoA + L-Alanine <=> 8-Amino-7-oxononanoate + CoA + CO2 (R03210, EC 2.3.1.47). Catalysed by 8-amino-7-oxononanoate synthase: bioF.
3. 8-Amino-7-oxononanoate <=> 7,8-Diaminononanoate. S-Adenosyl-L-methionine + 8-Amino-7-oxononanoate <=> S-Adenosyl-4-methylthio-2-oxobutanoate + 7,8-Diaminononanoate (R03231, EC 2.6.1.62). Catalysed by adenosylmethionine---8-amino-7-oxononanoate aminotransferase: LG197_02615.
4. 7,8-Diaminononanoate <=> Dethiobiotin. ATP + 7,8-Diaminononanoate + CO2 <=> ADP + Orthophosphate + Dethiobiotin (R03182, EC 6.3.3.3). Catalysed by dethiobiotin synthetase: bioD (LG197_06965).
5. Dethiobiotin <=> Biotin. Dethiobiotin + Sulfur donor + 2 S-Adenosyl-L-methionine + 2 e- + 2 H+ <=> Biotin + 2 L-Methionine + 2 5'-Deoxyadenosine (R01078, EC 2.8.1.6). Catalysed by biotin synthase: bioB (LG197_06945).

[Cumate degradation, p-cumate => 2-oxopent-4-enoate + 2-methylpropanoate (module M00539, complete in this genome)]
1. p-Cumate <=> cis-2,3-Dihydroxy-2,3-dihydro-p-cumate. p-Cumate + Oxygen + NADH + H+ <=> cis-2,3-Dihydroxy-2,3-dihydro-p-cumate + NAD+ (R05247, EC 1.14.12.25). Catalysed by p-cumate 2,3-dioxygenase subunit alpha: LG197_17365; p-cumate 2,3-dioxygenase subunit beta: LG197_17370; p-cumate 2,3-dioxygenase ferredoxin component: LG197_17385; p-cumate 2,3-dioxygenase ferredoxin reductase component: LG197_17360.
2. cis-2,3-Dihydroxy-2,3-dihydro-p-cumate <=> 2,3-Dihydroxy-p-cumate. cis-2,3-Dihydroxy-2,3-dihydro-p-cumate + NAD+ <=> 2,3-Dihydroxy-p-cumate + NADH + H+ (R05240, EC 1.3.1.58). Catalysed by 2,3-dihydroxy-2,3-dihydro-p-cumate dehydrogenase: LG197_17380.
3. 2,3-Dihydroxy-p-cumate <=> 2-Hydroxy-3-carboxy-6-oxo-7-methylocta-2,4-dienoate. 2,3-Dihydroxy-p-cumate + Oxygen <=> 2-Hydroxy-3-carboxy-6-oxo-7-methylocta-2,4-dienoate (R05248, EC 1.13.11.-). Catalysed by 2,3-dihydroxy-p-cumate/2,3-dihydroxybenzoate 3,4-dioxygenase: LG197_17375.
4. 2-Hydroxy-3-carboxy-6-oxo-7-methylocta-2,4-dienoate <=> 2-Hydroxy-6-oxo-7-methylocta-2,4-dienoate. 2-Hydroxy-3-carboxy-6-oxo-7-methylocta-2,4-dienoate <=> 2-Hydroxy-6-oxo-7-methylocta-2,4-dienoate + CO2 (R05377, EC 4.1.1.-). Catalysed by HCOMODA/2-hydroxy-3-carboxy-muconic semialdehyde decarboxylase: LG197_17390.
5. 2-Hydroxy-6-oxo-7-methylocta-2,4-dienoate <=> 2-Hydroxy-2,4-pentadienoate + 2-Methylpropanoate. 2-Hydroxy-6-oxo-7-methylocta-2,4-dienoate + H2O <=> 2-Methylpropanoate + 2-Hydroxy-2,4-pentadienoate (R05364, EC 3.7.1.-). Catalysed by HOMODA hydrolase: LG197_17400.

[Arginine succinyltransferase pathway, arginine => glutamate (module M00879, complete in this genome)]
1. L-Arginine <=> N2-Succinyl-L-arginine. Succinyl-CoA + L-Arginine <=> CoA + N2-Succinyl-L-arginine (R00832, EC 2.3.1.109). Catalysed by arginine N-succinyltransferase: astA (LG197_25885), aruF (LG197_25890).
2. N2-Succinyl-L-arginine <=> N2-Succinyl-L-ornithine. N2-Succinyl-L-arginine + 2 H2O <=> N2-Succinyl-L-ornithine + CO2 + 2 Ammonia (R04189, EC 3.5.3.23). Catalysed by succinylarginine dihydrolase: astB (LG197_25875).
3. N2-Succinyl-L-ornithine <=> N-Succinyl-L-glutamate 5-semialdehyde. N2-Succinyl-L-ornithine + 2-Oxoglutarate <=> N-Succinyl-L-glutamate 5-semialdehyde + L-Glutamate (R04217, EC 2.6.1.81). Catalysed by succinylornithine aminotransferase: LG197_25895.
4. N-Succinyl-L-glutamate 5-semialdehyde <=> N-Succinyl-L-glutamate. N-Succinyl-L-glutamate 5-semialdehyde + NAD+ + H2O <=> N-Succinyl-L-glutamate + NADH + H+ (R05049, EC 1.2.1.71). Catalysed by succinylglutamic semialdehyde dehydrogenase: astD (LG197_25880).
5. N-Succinyl-L-glutamate <=> L-Glutamate. N-Succinyl-L-glutamate + H2O <=> L-Glutamate + Succinate (R00411, EC 3.5.1.96). Catalysed by succinylglutamate desuccinylase: astE (LG197_25865).

[Molybdenum cofactor biosynthesis, GTP => molybdenum cofactor (module M00880, complete in this genome)]
1. GTP <=> (8S)-3',8-Cyclo-7,8-dihydroguanosine 5'-triphosphate. GTP + S-Adenosyl-L-methionine + Reduced acceptor <=> (8S)-3',8-Cyclo-7,8-dihydroguanosine 5'-triphosphate + 5'-Deoxyadenosine + L-Methionine + Acceptor (R09394, EC 4.1.99.22). Catalysed by GTP 3',8-cyclase: LG197_12730, moaA (LG197_26645).
2. (8S)-3',8-Cyclo-7,8-dihydroguanosine 5'-triphosphate <=> Precursor Z. (8S)-3',8-Cyclo-7,8-dihydroguanosine 5'-triphosphate + H2O <=> Precursor Z + Diphosphate (R11372, EC 4.6.1.17). Catalysed by cyclic pyranopterin monophosphate synthase: moaC (LG197_00295).
3. Precursor Z <=> Molybdopterin. Precursor Z + 2 Thiocarboxy-[sulfur-carrier protein] <=> Molybdopterin + 2 Sulfur-carrier protein (R09395, EC 2.8.1.12). Catalysed by molybdopterin synthase catalytic subunit: moaE (LG197_00285).
4. Molybdopterin <=> Adenylated molybdopterin. ATP + Molybdopterin <=> Diphosphate + Adenylated molybdopterin (R09726, EC 2.7.7.75). Catalysed by molybdopterin adenylyltransferase: moaB (LG197_13495), moaB (LG197_26655).
5. Adenylated molybdopterin <=> Molybdoenzyme molybdenum cofactor. Adenylated molybdopterin + Molybdate <=> Molybdoenzyme molybdenum cofactor + AMP + H2O (R09735, EC 2.10.1.1). Catalysed by molybdopterin molybdotransferase: LG197_13500.

[Adenine ribonucleotide biosynthesis, IMP => ADP,ATP (module M00049, complete in this genome)]
1. IMP <=> N6-(1,2-Dicarboxyethyl)-AMP. GTP + IMP + L-Aspartate <=> GDP + Orthophosphate + N6-(1,2-Dicarboxyethyl)-AMP (R01135, EC 6.3.4.4). Catalysed by adenylosuccinate synthase: LG197_02135.
2. N6-(1,2-Dicarboxyethyl)-AMP <=> AMP. N6-(1,2-Dicarboxyethyl)-AMP <=> Fumarate + AMP (R01083, EC 4.3.2.2). Catalysed by adenylosuccinate lyase: purB.
3. AMP <=> ADP. ATP + AMP <=> 2 ADP (R00127, EC 2.7.4.3). Catalysed by adenylate kinase: adk (LG197_10920).
4. ADP <=> ATP. ATP + NDP <=> ADP + Nucleoside triphosphate (R00331, EC 2.7.4.6). Catalysed by nucleoside-diphosphate kinase: ndk.

[CMP-KDO biosynthesis, ribulose-5P => CMP-KDO (module M00063, complete in this genome)]
1. D-Ribulose 5-phosphate <=> D-Arabinose 5-phosphate. D-Arabinose 5-phosphate <=> D-Ribulose 5-phosphate (R01530, EC 5.3.1.13). Catalysed by arabinose-5-phosphate isomerase: LG197_10125.
2. D-Arabinose 5-phosphate <=> 3-Deoxy-D-manno-octulosonate 8-phosphate. 3-Deoxy-D-manno-octulosonate 8-phosphate + Orthophosphate <=> Phosphoenolpyruvate + D-Arabinose 5-phosphate + H2O (R03254, EC 2.5.1.55). Catalysed by 2-dehydro-3-deoxyphosphooctonate aldolase (KDO 8-P synthase): kdsA (LG197_11165).
3. 3-Deoxy-D-manno-octulosonate 8-phosphate <=> 3-Deoxy-D-manno-octulosonate. 3-Deoxy-D-manno-octulosonate 8-phosphate + H2O <=> 3-Deoxy-D-manno-octulosonate + Orthophosphate (R03350, EC 3.1.3.45). Catalysed by 3-deoxy-D-manno-octulosonate 8-phosphate phosphatase (KDO 8-P phosphatase): LG197_10120.
4. 3-Deoxy-D-manno-octulosonate <=> CMP-3-deoxy-D-manno-octulosonate. CTP + 3-Deoxy-D-manno-octulosonate <=> Diphosphate + CMP-3-deoxy-D-manno-octulosonate (R03351, EC 2.7.7.38). Catalysed by 3-deoxy-manno-octulosonate cytidylyltransferase (CMP-KDO synthetase): kdsB (LG197_12625).

[Entner-Doudoroff pathway, glucose-6P => glyceraldehyde-3P + pyruvate (module M00008, complete in this genome)]
1. beta-D-Glucose 6-phosphate <=> D-Glucono-1,5-lactone 6-phosphate. Reaction R02736 (zwf), as in step 1 of module M00004.
2. D-Glucono-1,5-lactone 6-phosphate <=> 6-Phospho-D-gluconate. Reaction R02035 (pgl, LG197_13040), as in step 2 of module M00004.
3. 6-Phospho-D-gluconate <=> 2-Dehydro-3-deoxy-6-phospho-D-gluconate. 6-Phospho-D-gluconate <=> 2-Dehydro-3-deoxy-6-phospho-D-gluconate + H2O (R02036, EC 4.2.1.12). Catalysed by phosphogluconate dehydratase: edd (LG197_10380).
4. 2-Dehydro-3-deoxy-6-phospho-D-gluconate <=> D-Glyceraldehyde 3-phosphate + Pyruvate (R05605, EC 4.1.2.14). Catalysed by 2-dehydro-3-deoxyphosphogluconate aldolase / (4S)-4-hydroxy-2-oxoglutarate aldolase: LG197_10450.

[Assimilatory sulfate reduction, sulfate => H2S (module M00176, complete in this genome)]
1. Sulfate <=> Adenylyl sulfate. ATP + Sulfate <=> Diphosphate + Adenylyl sulfate (R00529, EC 2.7.7.4). Catalysed by bifunctional enzyme CysN/CysC: cysN (LG197_00235); sulfate adenylyltransferase subunit 2: cysD (LG197_00240).
2. Adenylyl sulfate <=> 3'-Phosphoadenylyl sulfate. ATP + Adenylyl sulfate <=> ADP + 3'-Phosphoadenylyl sulfate (R00509, EC 2.7.1.25). Catalysed by bifunctional enzyme CysN/CysC: cysN.
3. 3'-Phosphoadenylyl sulfate <=> Sulfite. Thioredoxin + 3'-Phosphoadenylyl sulfate <=> Thioredoxin disulfide + Sulfite + Adenosine 3',5'-bisphosphate (R02021, EC 1.8.4.8). Catalysed by phosphoadenosine phosphosulfate reductase: LG197_14410.
4. Sulfite <=> Hydrogen sulfide. Hydrogen sulfide + 3 NADP+ + 3 H2O <=> Sulfite + 3 NADPH + 3 H+ (R00858, EC 1.8.1.2). Catalysed by sulfite reductase (NADPH) flavoprotein alpha-component: LG197_09830, LG197_11655; sulfite reductase (NADPH) hemoprotein beta-component: LG197_14645.

[Benzene/toluene degradation, benzene => catechol / toluene => 3-methylcatechol (module M00547, complete in this genome)]
1. Benzene <=> cis-1,2-Dihydrobenzene-1,2-diol. Benzene + Oxygen + NADH + H+ <=> cis-1,2-Dihydrobenzene-1,2-diol + NAD+ (R03543, EC 1.14.12.3). Catalysed by benzene/toluene/chlorobenzene dioxygenase subunit alpha: LG197_17450; benzene/toluene/chlorobenzene dioxygenase subunit beta: LG197_17455; benzene/toluene/chlorobenzene dioxygenase ferredoxin component: LG197_17460; benzene/toluene/chlorobenzene dioxygenase ferredoxin reductase component: LG197_17465.
2. cis-1,2-Dihydrobenzene-1,2-diol <=> Catechol. cis-1,2-Dihydrobenzene-1,2-diol + NAD+ <=> Catechol + NADH + H+ (R00812, EC 1.3.1.19). Catalysed by cis-1,2-dihydrobenzene-1,2-diol/chlorobenzene dihydrodiol dehydrogenase: bphB (LG197_17470).
3. New starting compound: Toluene <=> Toluene-cis-dihydrodiol. Toluene + Oxygen + NADH + H+ <=> Toluene-cis-dihydrodiol + NAD+ (R03559, EC 1.14.12.11). Catalysed by benzene/toluene/chlorobenzene dioxygenase subunit alpha: LG197_17450; benzene/toluene/chlorobenzene dioxygenase subunit beta: LG197_17455; benzene/toluene/chlorobenzene dioxygenase ferredoxin component: LG197_17460; benzene/toluene/chlorobenzene dioxygenase ferredoxin reductase component: LG197_17465.
4. Toluene-cis-dihydrodiol <=> 2,3-Dihydroxytoluene. Toluene-cis-dihydrodiol + NAD+ <=> 2,3-Dihydroxytoluene + NADH + H+ (R04088, EC 1.3.1.19). Catalysed by cis-1,2-dihydrobenzene-1,2-diol/chlorobenzene dihydrodiol dehydrogenase: bphB.

[Glycine cleavage system (module M00621, complete in this genome)]
1. Glycine + Lipoylprotein <=> [Protein]-S8-aminomethyldihydrolipoyllysine + CO2 (R03425, EC 1.4.4.2). Catalysed by glycine cleavage system P protein (glycine dehydrogenase): gcvP (LG197_03710), gcvP (LG197_10280).
2. [Protein]-S8-aminomethyldihydrolipoyllysine + Tetrahydrofolate <=> Dihydrolipoylprotein + 5,10-Methylenetetrahydrofolate + Ammonia (R04125, EC 2.1.2.10). Catalysed by glycine cleavage system T protein (aminomethyltransferase): gcvT (LG197_03720), gcvT (LG197_10270).
3. Dihydrolipoylprotein <=> Lipoylprotein. Dihydrolipoylprotein + NAD+ <=> Lipoylprotein + NADH + H+ (R03815, EC 1.8.1.4). Catalysed by dihydrolipoyl dehydrogenase: lpdA.
4. From the substrate of step 2: Glycine + Tetrahydrofolate <=> Ammonia + 5,10-Methylenetetrahydrofolate. Glycine + Tetrahydrofolate + NAD+ <=> 5,10-Methylenetetrahydrofolate + Ammonia + CO2 + NADH + H+ (R01221, EC 1.4.1.27). Catalysed by glycine cleavage system P protein (glycine dehydrogenase): gcvP; dihydrolipoyl dehydrogenase: lpdA; glycine cleavage system T protein (aminomethyltransferase): gcvT; glycine cleavage system H protein: gcvH (LG197_03715), gcvH (LG197_10285).

[Catechol ortho-cleavage, catechol => 3-oxoadipate (module M00568, complete in this genome)]
1. Catechol <=> cis,cis-Muconate. Catechol + Oxygen <=> cis,cis-Muconate (R00817, EC 1.13.11.1). Catalysed by catechol 1,2-dioxygenase: catA (LG197_19375), catA (LG197_21485).
2. cis,cis-Muconate <=> (S)-5-Oxo-2,5-dihydrofuran-2-acetate (R06989, EC 5.5.1.1). Catalysed by muconate cycloisomerase: LG197_21495.
3. (S)-5-Oxo-2,5-dihydrofuran-2-acetate <=> 2-Oxo-2,3-dihydrofuran-5-acetate (R06990, EC 5.3.3.4). Catalysed by muconolactone D-isomerase: catC (LG197_21490).
4. 2-Oxo-2,3-dihydrofuran-5-acetate <=> 3-Oxoadipate. 2-Oxo-2,3-dihydrofuran-5-acetate + H2O <=> 3-Oxoadipate (R02991, EC 3.1.1.24). Catalysed by 3-oxoadipate enol-lactonase: pcaD (LG197_28365).

[Leucine biosynthesis, 2-oxoisovalerate => 2-oxoisocaproate (module M00432, complete in this genome)]
1. 3-Methyl-2-oxobutanoic acid + Acetyl-CoA <=> alpha-Isopropylmalate. alpha-Isopropylmalate + CoA <=> Acetyl-CoA + 3-Methyl-2-oxobutanoic acid + H2O (R01213, EC 2.3.3.13). Catalysed by 2-isopropylmalate synthase: leuA (LG197_10455), leuA (LG197_16820).
2. alpha-Isopropylmalate => (2R,3S)-3-Isopropylmalate. alpha-Isopropylmalate <=> 2-Isopropylmaleate + H2O (R03968, EC 4.2.1.33). Catalysed by 3-isopropylmalate/(R)-2-methylmalate dehydratase large subunit: leuC (LG197_12850); 3-isopropylmalate/(R)-2-methylmalate dehydratase small subunit: leuD (LG197_12855), LG197_18965. Then: (2R,3S)-3-Isopropylmalate <=> 2-Isopropylmaleate + H2O (R04001, EC 4.2.1.33). Catalysed by 3-isopropylmalate/(R)-2-methylmalate dehydratase large subunit: leuC; 3-isopropylmalate/(R)-2-methylmalate dehydratase small subunit: leuD, LG197_18965.
3. (2R,3S)-3-Isopropylmalate <=> 4-Methyl-2-oxopentanoate. (2R,3S)-3-Isopropylmalate + NAD+ <=> (2S)-2-Isopropyl-3-oxosuccinate + NADH + H+ (R04426, EC 1.1.1.85). Catalysed by 3-isopropylmalate dehydrogenase: leuB (LG197_12865). Then: 4-Methyl-2-oxopentanoate + CO2 <=> (2S)-2-Isopropyl-3-oxosuccinate (R01652). Non-enzymatic.

[Fatty acid biosynthesis, initiation (module M00082, complete in this genome)]
1. Acetyl-CoA <=> Malonyl-CoA. ATP + Acetyl-CoA + HCO3- <=> ADP + Orthophosphate + Malonyl-CoA (R00742, EC 6.4.1.2). Catalysed by acetyl-CoA carboxylase, biotin carboxylase subunit: accC (LG197_07980); acetyl-CoA carboxylase carboxyl transferase subunit alpha: accA (LG197_11150); acetyl-CoA carboxylase carboxyl transferase subunit beta: accD (LG197_12895); acetyl-CoA carboxylase biotin carboxyl carrier protein: accB (LG197_07985).
2. Malonyl-CoA <=> Malonyl-[acyl-carrier protein]. Malonyl-CoA + Acyl-carrier protein <=> CoA + Malonyl-[acyl-carrier protein] (R01626, EC 2.3.1.39). Catalysed by [acyl-carrier-protein] S-malonyltransferase: fabD (LG197_12680).
3. From the substrate of step 1: Acetyl-CoA <=> Acetyl-[acyl-carrier protein]. Reaction R01624.
4. Acetyl-[acyl-carrier protein] + Malonyl-[acyl-carrier protein] <=> Acetoacetyl-[acp]. Reaction R04355 (LG197_01380, fabB, fabF, LG197_17220), as in step 1 of module M00083.
Alternative to steps 3-4: Acetyl-CoA + Malonyl-[acyl-carrier protein] <=> Acetoacetyl-[acp]. Acetyl-CoA + Malonyl-[acyl-carrier protein] <=> Acetoacetyl-[acp] + CoA + CO2 (R10707, EC 2.3.1.180). Catalysed by 3-oxoacyl-[acyl-carrier-protein] synthase III: LG197_25655.

[dTDP-L-Rha biosynthesis, Glc-1P => dTDP-L-Rha (module M00793, complete in this genome)]
1. D-Glucose 1-phosphate <=> dTDP-glucose. dTTP + D-Glucose 1-phosphate <=> Diphosphate + dTDP-glucose (R02328, EC 2.7.7.24). Catalysed by glucose-1-phosphate thymidylyltransferase: rfbA (LG197_12020).
2. dTDP-glucose <=> dTDP-4-oxo-6-deoxy-D-glucose. dTDP-glucose <=> dTDP-4-oxo-6-deoxy-D-glucose + H2O (R06513, EC 4.2.1.46). Catalysed by dTDP-glucose 4,6-dehydratase: rfbB (LG197_12030).
3. dTDP-4-oxo-6-deoxy-D-glucose <=> dTDP-4-dehydro-beta-L-rhamnose (R06514, EC 5.1.3.13). Catalysed by dTDP-4-dehydrorhamnose 3,5-epimerase: rfbC (LG197_06425), rfbC (LG197_12015).
4. dTDP-4-dehydro-beta-L-rhamnose <=> dTDP-L-rhamnose. dTDP-L-rhamnose + NADP+ <=> dTDP-4-dehydro-beta-L-rhamnose + NADPH + H+ (R02777, EC 1.1.1.133). Catalysed by dTDP-4-dehydrorhamnose reductase: LG197_07685, rfbD (LG197_12025).

[Lipoic acid biosynthesis, plants and bacteria, octanoyl-ACP => dihydrolipoyl-E2/H (module M00881, complete in this genome)]
1. Octanoyl-[acp] <=> [Lipoyl-carrier protein E2]-N6-octanoyl-L-lysine. Octanoyl-[acp] + Lipoyl-carrier protein E2 <=> [Lipoyl-carrier protein E2]-N6-octanoyl-L-lysine + Acyl-carrier protein (R12427, EC 2.3.1.181). Catalysed by lipoyl(octanoyl) transferase: lipB (LG197_01685).
2. [Lipoyl-carrier protein E2]-N6-octanoyl-L-lysine <=> Enzyme N6-(dihydrolipoyl)lysine. [Lipoyl-carrier protein E2]-N6-octanoyl-L-lysine + [Fe-S] cluster scaffold protein carrying a [4Fe-4S]2+ cluster + 2 S-Adenosyl-L-methionine + 2 Reduced [2Fe-2S] ferredoxin + 8 H+ <=> Enzyme N6-(dihydrolipoyl)lysine + [Fe-S] cluster scaffold protein + 2 Hydrogen sulfide + 4 Fe2+ + 2 L-Methionine + 2 5'-Deoxyadenosine + 2 Oxidized [2Fe-2S] ferredoxin (R12423, EC 2.8.1.8). Catalysed by lipoyl synthase: lipA (LG197_01680).
3. From the substrate of step 1: Octanoyl-[acp] <=> [Glycine cleavage system H]-N6-octanoyl-L-lysine. Octanoyl-[acp] + Glycine cleavage system H <=> [Glycine cleavage system H]-N6-octanoyl-L-lysine + Acyl-carrier protein (R12428, EC 2.3.1.181). Catalysed by lipoyl(octanoyl) transferase: lipB.
4. [Glycine cleavage system H]-N6-octanoyl-L-lysine <=> Dihydrolipoylprotein. [Glycine cleavage system H]-N6-octanoyl-L-lysine + [Fe-S] cluster scaffold protein carrying a [4Fe-4S]2+ cluster + 2 S-Adenosyl-L-methionine + 2 Reduced [2Fe-2S] ferredoxin + 8 H+ <=> Dihydrolipoylprotein + [Fe-S] cluster scaffold protein + 2 Hydrogen sulfide + 4 Fe2+ + 2 L-Methionine + 2 5'-Deoxyadenosine + 2 Oxidized [2Fe-2S] ferredoxin (R12424, EC 2.8.1.8). Catalysed by lipoyl synthase: lipA.

[Hydroxyproline degradation, trans-4-hydroxy-L-proline => 2-oxoglutarate (module M00948, complete in this genome)]
1. Hydroxyproline <=> cis-4-Hydroxy-D-proline (R03296, EC 5.1.1.8). Catalysed by 4-hydroxyproline epimerase: LG197_26675.
2. cis-4-Hydroxy-D-proline <=> 1-Pyrroline-4-hydroxy-2-carboxylate. cis-4-Hydroxy-D-proline + Acceptor <=> 1-Pyrroline-4-hydroxy-2-carboxylate + Reduced acceptor (R11428, EC 1.5.99.-). Catalysed by D-hydroxyproline dehydrogenase: LG197_26690.
3. 1-Pyrroline-4-hydroxy-2-carboxylate <=> 2,5-Dioxopentanoate. 1-Pyrroline-4-hydroxy-2-carboxylate + H2O <=> 2,5-Dioxopentanoate + Ammonia (R02280, EC 3.5.4.22). Catalysed by 1-pyrroline-4-hydroxy-2-carboxylate deaminase: LG197_26680.
4. 2,5-Dioxopentanoate <=> 2-Oxoglutarate. 2,5-Dioxopentanoate + NADP+ + H2O <=> 2-Oxoglutarate + NADPH + H+ (R00264, EC 1.2.1.26, 1.2.1.3). Catalysed by aldehyde dehydrogenase (NAD+): LG197_21530; 2,5-dioxopentanoate dehydrogenase: LG197_15970, LG197_21075, LG197_26685.

[Guanine ribonucleotide degradation, GMP => Urate (module M00959, complete in this genome)]
1. GMP <=> Guanosine. GMP + H2O <=> Guanosine + Orthophosphate (R01227, EC 3.1.3.5, 3.1.3.-). Catalysed by 5'-nucleotidase: LG197_15600; 5'/3'-nucleotidase: surE; GMP/IMP 5'-nucleotidase: yrfG.
2. Guanosine <=> Guanine. Guanosine + Orthophosphate <=> Guanine + alpha-D-Ribose 1-phosphate (R02147, EC 2.4.2.1). Catalysed by purine-nucleoside/S-methyl-5'-thioadenosine phosphorylase / adenosine deaminase: pgeF; purine/pyrimidine-nucleoside phosphorylase: LG197_24895.
3. Guanine <=> Xanthine. Guanine + H2O <=> Xanthine + Ammonia (R01676, EC 3.5.4.3). Catalysed by guanine deaminase: LG197_21680, guaD (LG197_25085).
4. Xanthine <=> Urate. Reaction R02103 (xdhA, xdhB), as in step 7 of module M00958.

[Ectoine degradation, ectoine => aspartate (module M00919, complete in this genome)]
1. Ectoine <=> N(alpha)-Acetyl-L-2,4-diaminobutyrate. Ectoine + H2O <=> N(alpha)-Acetyl-L-2,4-diaminobutyrate (R09800, EC 3.5.4.44). Catalysed by ectoine hydrolase: doeA (LG197_08815).
2. N(alpha)-Acetyl-L-2,4-diaminobutyrate <=> L-2,4-Diaminobutanoate. N(alpha)-Acetyl-L-2,4-diaminobutyrate + H2O <=> L-2,4-Diaminobutanoate + Acetate (R09801, EC 3.5.1.125). Catalysed by N2-acetyl-L-2,4-diaminobutanoate deacetylase: doeB (LG197_08820).
3. L-2,4-Diaminobutanoate <=> L-Aspartate 4-semialdehyde. L-Glutamate + L-Aspartate 4-semialdehyde <=> 2-Oxoglutarate + L-2,4-Diaminobutanoate (R06977, EC 2.6.1.76). Catalysed by diaminobutyrate-2-oxoglutarate transaminase: LG197_24780; L-2,4-diaminobutyrate transaminase: LG197_08830.
4. L-Aspartate 4-semialdehyde <=> L-Aspartate. L-Aspartate 4-semialdehyde + NAD+ + H2O <=> L-Aspartate + NADH + H+ (R09805, EC 1.2.1.-). Catalysed by aspartate-semialdehyde dehydrogenase: LG197_08825.

[GDP-DDmanHep biosynthesis, sedoheptulose-7P => GDP-DDmanHep (module M01028, complete in this genome)]
1. Sedoheptulose 7-phosphate <=> D-glycero-alpha-D-manno-Heptose 7-phosphate (R09769, EC 5.3.1.28). Catalysed by D-sedoheptulose 7-phosphate isomerase: LG197_00145.
2. D-glycero-alpha-D-manno-Heptose 7-phosphate <=> D-glycero-alpha-D-manno-Heptose 1,7-bisphosphate. D-glycero-alpha-D-manno-Heptose 7-phosphate + ATP <=> D-glycero-alpha-D-manno-Heptose 1,7-bisphosphate + ADP (R09770, EC 2.7.1.168). Catalysed by D-glycero-alpha-D-manno-heptose-7-phosphate kinase: LG197_25600.
3. D-glycero-alpha-D-manno-Heptose 1,7-bisphosphate <=> D-glycero-alpha-D-manno-Heptose 1-phosphate. D-glycero-alpha-D-manno-Heptose 1,7-bisphosphate + H2O <=> D-glycero-alpha-D-manno-Heptose 1-phosphate + Orthophosphate (R09771, EC 3.1.3.83). Catalysed by D-glycero-D-manno-heptose 1,7-bisphosphate phosphatase: gmhB (LG197_05240).
4. D-glycero-alpha-D-manno-Heptose 1-phosphate <=> GDP-D-glycero-alpha-D-manno-heptose. D-glycero-alpha-D-manno-Heptose 1-phosphate + GTP <=> GDP-D-glycero-alpha-D-manno-heptose + Diphosphate (R09772, EC 2.7.7.71). Catalysed by D-glycero-alpha-D-manno-heptose 1-phosphate guanylyltransferase: LG197_25605.

[UDP-MurNAc biosynthesis, anhMurNAc => UDP-MurNAc (module M00996, complete in this genome)]
1. 1,6-Anhydro-N-acetyl-beta-muramate <=> N-Acetylmuramic acid 6-phosphate. ATP + 1,6-Anhydro-N-acetyl-beta-muramate + H2O <=> ADP + N-Acetylmuramic acid 6-phosphate (R12755, EC 2.7.1.170). Catalysed by anhydro-N-acetylmuramic acid kinase: LG197_07305.
2. N-Acetylmuramic acid 6-phosphate <=> N-Acetylmuramate. N-Acetylmuramic acid 6-phosphate + H2O <=> N-Acetylmuramate + Orthophosphate (R11785, EC 3.1.3.105). Catalysed by N-acetyl-D-muramate 6-phosphate phosphatase: mupP (LG197_11925).
3. N-Acetylmuramate <=> N-Acetylmuramic acid alpha-1-phosphate. N-Acetylmuramate + ATP <=> N-Acetylmuramic acid alpha-1-phosphate + ADP (R11024, EC 2.7.1.221). Catalysed by N-acetylmuramate 1-kinase: LG197_07165.
4. N-Acetylmuramic acid alpha-1-phosphate <=> UDP-N-acetylmuramate. N-Acetylmuramic acid alpha-1-phosphate + UTP <=> UDP-N-acetylmuramate + Diphosphate (R11025, EC 2.7.7.99). Catalysed by N-acetyl-alpha-D-muramate 1-phosphate uridylyltransferase: LG197_07170.

[Serine biosynthesis, glycerate-3P => serine (module M00020, complete in this genome)]
1. 3-Phospho-D-glycerate <=> 3-Phosphonooxypyruvate. 3-Phospho-D-glycerate + NAD+ <=> 3-Phosphonooxypyruvate + NADH + H+ (R01513, EC 1.1.1.95). Catalysed by D-3-phosphoglycerate dehydrogenase / 2-oxoglutarate reductase: serA (LG197_03495), LG197_13765.
2. 3-Phosphonooxypyruvate <=> O-Phospho-L-serine. O-Phospho-L-serine + 2-Oxoglutarate <=> 3-Phosphonooxypyruvate + L-Glutamate (R04173, EC 2.6.1.52). Catalysed by phosphoserine aminotransferase: serC.
3. O-Phospho-L-serine <=> L-Serine. O-Phospho-L-serine + H2O <=> L-Serine + Orthophosphate (R00582, EC 3.1.3.3). Catalysed by phosphoserine phosphatase: serB (LG197_02235).

[Phenylalanine biosynthesis, chorismate => phenylpyruvate => phenylalanine (module M00024, complete in this genome)]
1. Chorismate <=> Prephenate (R01715, EC 5.4.99.5). Catalysed by chorismate mutase / prephenate dehydratase: pheA (LG197_11950).
2. Prephenate <=> Phenylpyruvate. Prephenate <=> Phenylpyruvate + H2O + CO2 (R01373, EC 4.2.1.51). Catalysed by chorismate mutase / prephenate dehydratase: pheA.
3. Phenylpyruvate <=> L-Phenylalanine. L-Phenylalanine + 2-Oxoglutarate <=> Phenylpyruvate + L-Glutamate (R00694, EC 2.6.1.57, 2.6.1.9). Catalysed by histidinol-phosphate aminotransferase: hisC; aromatic-amino-acid transaminase: LG197_12760, LG197_21015.

[Tyrosine biosynthesis, chorismate => arogenate => tyrosine (module M00040, complete in this genome)]
1. Chorismate <=> Prephenate. Reaction R01715 (pheA), as in step 1 of module M00024.
2. Prephenate <=> L-Arogenate. Oxaloacetate + L-Arogenate <=> L-Aspartate + Prephenate (R01731, EC 2.6.1.57). Catalysed by aromatic-amino-acid transaminase: LG197_12760, LG197_21015.
3. L-Arogenate <=> L-Tyrosine. L-Arogenate + NAD+ <=> L-Tyrosine + CO2 + NADH + H+ (R00732, EC 1.3.1.43). Catalysed by cyclohexadieny/prephenate dehydrogenase / 3-phosphoshikimate 1-carboxyvinyltransferase: LG197_11955.

[Proline biosynthesis, glutamate => proline (module M00015, complete in this genome)]
1. L-Glutamate <=> L-Glutamyl 5-phosphate. ATP + L-Glutamate <=> ADP + L-Glutamyl 5-phosphate (R00239, EC 2.7.2.11). Catalysed by glutamate 5-kinase: proB (LG197_08650).
2. L-Glutamyl 5-phosphate <=> L-Glutamate 5-semialdehyde. L-Glutamate 5-semialdehyde + Orthophosphate + NADP+ <=> L-Glutamyl 5-phosphate + NADPH + H+ (R03313, EC 1.2.1.41). Catalysed by glutamate-5-semialdehyde dehydrogenase: LG197_01735.
3. L-Glutamate 5-semialdehyde <=> (S)-1-Pyrroline-5-carboxylate. L-Glutamate 5-semialdehyde <=> (S)-1-Pyrroline-5-carboxylate + H2O (R03314). Non-enzymatic.
4. (S)-1-Pyrroline-5-carboxylate <=> L-Proline. L-Proline + NADP+ <=> (S)-1-Pyrroline-5-carboxylate + NADPH + H+ (R01251, EC 1.5.1.2). Catalysed by pyrroline-5-carboxylate reductase: proC (LG197_03180).

[UDP-Glc biosynthesis, Glc => UDP-Glc (module M00549, complete in this genome)]
1. alpha-D-Glucose <=> alpha-D-Glucose 6-phosphate. ATP + alpha-D-Glucose <=> ADP + alpha-D-Glucose 6-phosphate (R01786, EC 2.7.1.2). Catalysed by glucokinase: LG197_10385.
2. alpha-D-Glucose 6-phosphate <=> D-Glucose 1-phosphate. D-Glucose 1-phosphate <=> alpha-D-Glucose 6-phosphate (R00959, EC 5.4.2.2). Catalysed by phosphoglucomutase: pgm (LG197_20960); phosphomannomutase / phosphoglucomutase: LG197_04295, LG197_11995.
3. D-Glucose 1-phosphate <=> UDP-glucose. UTP + D-Glucose 1-phosphate <=> Diphosphate + UDP-glucose (R00289, EC 2.7.7.9). Catalysed by UTP--glucose-1-phosphate uridylyltransferase: galU (LG197_22725).

[Betaine biosynthesis, choline => betaine (module M00555, complete in this genome)]
1. Choline <=> Betaine aldehyde. Choline + Acceptor <=> Betaine aldehyde + Reduced acceptor (R01025, EC 1.1.99.1). Catalysed by choline dehydrogenase: betA (LG197_03030).
2. Betaine aldehyde <=> Betaine. Betaine aldehyde + NAD+ + H2O <=> Betaine + NADH + 2 H+ (R02565, EC 1.2.1.8). Catalysed by betaine-aldehyde dehydrogenase: betB (LG197_03025), LG197_08760. Alternatively: Betaine aldehyde + NADP+ + H2O <=> Betaine + NADPH + 2 H+ (R02566, EC 1.2.1.8). Catalysed by betaine-aldehyde dehydrogenase: betB, LG197_08760.

[Cymene degradation, p-cymene => p-cumate (module M00419, complete in this genome)]
1. p-Cymene <=> p-Cumic alcohol. p-Cymene + Oxygen + 2 Reduced ferredoxin + 2 H+ <=> p-Cumic alcohol + 2 Oxidized ferredoxin + H2O (R05266, EC 1.14.15.25). Catalysed by p-cymene methyl-monooxygenase: LG197_17340; p-cymene methyl-monooxygenase electron transfer component: LG197_17345.
2. p-Cumic alcohol <=> 4-Isopropylbenzaldehyde. p-Cumic alcohol + NAD+ <=> 4-Isopropylbenzaldehyde + NADH + H+ (R05232). Catalysed by p-cumic alcohol dehydrogenase: LG197_17330.
3. 4-Isopropylbenzaldehyde <=> p-Cumate. 4-Isopropylbenzaldehyde + NAD+ + H2O <=> p-Cumate + NADH + H+ (R05235, EC 1.2.1.29). Catalysed by p-cumic aldehyde dehydrogenase: LG197_17335.

[Phosphatidylethanolamine (PE) biosynthesis, PA => PS => PE (module M00093, complete in this genome)]
1. Phosphatidate <=> CDP-diacylglycerol. CTP + Phosphatidate <=> Diphosphate + CDP-diacylglycerol (R01799, EC 2.7.7.41). Catalysed by phosphatidate cytidylyltransferase: LG197_00800, LG197_11095.
2. CDP-diacylglycerol <=> Phosphatidylserine. CDP-diacylglycerol + L-Serine <=> CMP + Phosphatidylserine (R01800, EC 2.7.8.8). Catalysed by CDP-diacylglycerol---serine O-phosphatidyltransferase: pssA (LG197_21445); CDP-diacylglycerol---serine O-phosphatidyltransferase: pssA (LG197_00905), LG197_09095, LG197_09100.
3. Phosphatidylserine <=> Phosphatidylethanolamine. Phosphatidylserine <=> Phosphatidylethanolamine + CO2 (R02055, EC 4.1.1.65). Catalysed by phosphatidylserine decarboxylase: asd (LG197_02230).

[Arginine biosynthesis, ornithine => arginine (module M00844, complete in this genome)]
1. Carbamoyl phosphate + L-Ornithine <=> L-Citrulline. Carbamoyl phosphate + L-Ornithine <=> Orthophosphate + L-Citrulline (R01398, EC 2.1.3.3). Catalysed by ornithine carbamoyltransferase: LG197_10330, argF (LG197_27865).
2. L-Citrulline + L-Aspartate <=> N-(L-Arginino)succinate. ATP + L-Citrulline + L-Aspartate <=> AMP + Diphosphate + N-(L-Arginino)succinate (R01954, EC 6.3.4.5). Catalysed by argininosuccinate synthase: LG197_27820.
3. N-(L-Arginino)succinate <=> L-Arginine + Fumarate. N-(L-Arginino)succinate <=> Fumarate + L-Arginine (R01086, EC 4.3.2.1). Catalysed by argininosuccinate lyase: argH (LG197_05955).

[UDP-QuiNAc biosynthesis, UDP-GlcNAc => UDP-QuiNAc (module M01009, complete in this genome)]
1. UDP-N-acetyl-alpha-D-glucosamine <=> UDP-2-acetamido-4-dehydro-2,6-dideoxyglucose. UDP-N-acetyl-alpha-D-glucosamine <=> UDP-2-acetamido-4-dehydro-2,6-dideoxyglucose + H2O (R10266, EC 4.2.1.135). Catalysed by UDP-N-acetylglucosamine 4,6-dehydratase: LG197_12125.
